Fructose and mannose metabolism in Escherichia coli 2729250
Subsystem of AGORA2 Escherichia coli 2729250, a genome-scale metabolic model of Escherichia coli 2729250, version 2.01. It holds 32 reactions and 50 genes.

reaction | equation | compartment | EC | gene rule | PMID
ADTLOR: Alditol:NADP+ 1-oxidoreductase | Glycitol + NADP+ <=> Aldose + H+ + NADPH | cytosol | - | WP_001058807.1 | -
ALDTLOR: Alditol:NAD+ 1-oxidoreductase | Glycitol + NAD+ <=> Aldose + H+ + NADH | cytosol | - | WP_001058807.1 | -
AGOR: alpha-D-Glucose:NADP+ 1-oxidoreductase | NADP+ + D-glucitol <=> D-glucose + H+ + NADPH | cytosol | - | WP_001058807.1 | -
XYLI2: xylose isomerase | D-glucose <=> D-Fructose | cytosol | 5.3.1.5 | (WP_001149592.1 or EC2729250_RS19805) or (WP_000790009.1 or EC2729250_RS22400) | -
HEX7: Hexokinase (D-Fructose:ATP) | ATP + D-Fructose => ADP + D-Fructose 6-phosphate + H+ | cytosol | 2.7.1.1, 2.7.1.4 | - | -
ADP1P: ADP:D-fructose-6-phosphate 1-phosphotransferase | ADP + D-Fructose 6-phosphate <=> AMP + D-Fructose 1,6-bisphosphate + H+ | cytosol | - | EC2729250_RS20910 or WP_000621656.1 or WP_001300603.1 | -
M1PD: mannitol-1-phosphate 5-dehydrogenase | D-Mannitol 1-phosphate + NAD+ <=> D-Fructose 6-phosphate + H+ + NADH | cytosol | 1.1.1.17 | (WP_000645437.1 or WP_071524575.1 or WP_071525581.1 or EC2729250_RS20015) or (WP_071524575.1 or WP_000645437.1 or EC2729250_RS20015 or WP_071525581.1) | -
MAN6PI: Mannose-6-Phosphate Isomerase | D-Mannose 6-phosphate <=> D-Fructose 6-phosphate | cytosol | 5.3.1.8 | WP_001170701.1 or EC2729250_RS11410 or EC2729250_RS09370 | -
SBTPD: sorbitol-6-phosphate dehydrogenase | NAD+ + D-Sorbitol 6-phosphate <=> D-Fructose 6-phosphate + H+ + NADH | cytosol | 1.1.1.140 | EC2729250_RS14805 or EC2729250_RS14805 | -
KHK: Ketohexokinase | ATP + D-Fructose => ADP + D-Fructose 1-phosphate + H+ | cytosol | 2.7.1.3 | EC2729250_RS22125 | -
FBA2: D-Fructose 1-Phosphate D-Glyceraldehyde-3-Phosphate-Lyase | D-Fructose 1-phosphate <=> Dihydroxyacetone phosphate + D-Glyceraldehyde | cytosol | 4.1.2.13 | EC2729250_RS16175 | -
FCLPA: L-fuculose 1-phosphate aldolase | L-Fuculose 1-phosphate <=> Dihydroxyacetone phosphate + (S)-lactaldehyde | cytosol | 4.1.2.17 | EC2729250_RS15455 or EC2729250_RS17925 | -
RMPA: Rhamnulose-1-phosphate aldolase | L-Rhamnulose 1-phosphate <=> Dihydroxyacetone phosphate + (S)-lactaldehyde | cytosol | 4.1.2.19 | WP_001179764.1 or EC2729250_RS21675 | -
TRIOK: Triokinase | ATP + D-Glyceraldehyde => ADP + Glyceraldehyde 3-phosphate + H+ | cytosol | 2.7.1.28 | EC2729250_RS02555 or WP_000706355.1 | -
AMPGPH: alpha-D-mannosyl-3-phosphoglycerate phosphohydrolase | 2-(alpha-D-Mannosyl)-3-phosphoglycerate + H2O <=> H+ + 2(alpha-D-Mannosyl)-D-glycerate + phosphate | cytosol | - | WP_000213425.1 | -
ETLPT: ATP:erythritol 4-phosphotransferase | ATP + Erythritol <=> ADP + D-Erythritol 4-phosphate | cytosol | - | WP_001736509.1 or EC2729250_RS21840 | -
FBP26: Fructose-2, 6-Bisphosphate 2-Phosphatase | beta-D-fructofuranose 2,6-bisphosphate(4-) + H2O => D-Fructose 6-phosphate + phosphate | cytosol | 3.1.3.46 | EC2729250_RS02380 | -
FCI: L-fucose isomerase | L-fucose <=> L-fuculose | cytosol | 5.3.1.25 | EC2729250_RS15485 or WP_000700891.1 | -
FCLK: L-fuculokinase | ATP + L-fuculose => ADP + L-Fuculose 1-phosphate + H+ | cytosol | 2.7.1.51 | EC2729250_RS15490 or WP_000808376.1 | -
FK: Fucokinase | ATP + L-fucose => ADP + L-Fucose 1-phosphate + H+ | cytosol | 2.7.1.52 | WP_000091263.1 or EC2729250_RS12115 | -
HEX4: Hexokinase (D-Mannose:ATP) | ATP + D-Mannose => ADP + H+ + D-Mannose 6-phosphate | cytosol | 2.7.1.1, 2.7.1.7 | - | -
PMANM: Phosphomannomutase | D-Mannose 1-phosphate <=> D-Mannose 6-phosphate | cytosol | 5.4.2.8 | EC2729250_RS11295 or EC2729250_RS11405 | -
MAN1PT2: Mannose-1-Phosphate Guanylyltransferase (GDP) | GDP + H+ + D-Mannose 1-phosphate => GDP-alpha-D-mannose(2-) + phosphate | cytosol | 2.7.7.22 | (EC2729250_RS11410 or EC2729250_RS11300) or (EC2729250_RS11410 or EC2729250_RS11300) | -
GMAND: GDP-D-Mannose Dehydratase | GDP-alpha-D-mannose(2-) => GDP-4-dehydro-6-deoxy-alpha-D-mannose(2-) + H2O | cytosol | 4.2.1.47 | EC2729250_RS11430 or WP_000048190.1 | -
GFUCS: GDP-L-Fucose Synthase | GDP-4-dehydro-6-deoxy-alpha-D-mannose(2-) + H+ + NADPH => GDP-L-fucose(2-) + NADP+ | cytosol | 1.1.1.271 | EC2729250_RS11425 | -
MANA4: Alpha-galactosidase (EC 3.2.1.22) | H2O + mannotriose (beta-1,4) <=> D-Galactose + Melibiose | cytosol | 3.2.1.22 | EC2729250_RS22880 | -
MNLP: mannitol 1 phosphatase | H2O + D-Mannitol 1-phosphate => D-Mannitol + phosphate | cytosol | - | EC2729250_RS05395 | -
RMI: L-rhamnose isomerase | L-Rhamnose <=> L-Rhamnulose | cytosol | 5.3.1.14 | (WP_001307492.1 or EC2729250_RS21680) or (WP_001307492.1 or EC2729250_RS21680) | -
RMK: rhamnulokinase | ATP + L-Rhamnulose => ADP + H+ + L-Rhamnulose 1-phosphate | cytosol | 2.7.1.5 | EC2729250_RS21685 or WP_000144052.1 | -
SCALDOR: salicylaldehyde:NAD+ oxidoreductase | H2O + NAD+ + Salicylaldehyde <=> 2 H+ + NADH + Salicylic acid, o-Hydroxybenzoic acid | cytosol | - | EC2729250_RS19225 or WP_000799956.1 or WP_001289162.1 | -
SRBL1PR: L-sorbose 1-phosphate reductase | NADPH + L-Sorbose 1-phosphate <=> NADP+ + D-Sorbitol 6-phosphate | cytosol | 1.1.1.- | WP_000853221.1 | -
XYLOR: Xylitol:NADP+ oxidoreductase | NADP+ + xylitol <=> H+ + NADPH + aldehydo-D-xylose | cytosol | 1.1.1.179 | WP_001058807.1 | -

Genes: EC2729250_RS20910, WP_000621656.1, WP_001300603.1, WP_001058807.1, WP_000213425.1, WP_001736509.1, EC2729250_RS21840, EC2729250_RS16175, EC2729250_RS02380, EC2729250_RS15485, WP_000700891.1, EC2729250_RS15490, WP_000808376.1, EC2729250_RS15455, EC2729250_RS17925, WP_000091263.1, EC2729250_RS12115, EC2729250_RS11425, EC2729250_RS11430, WP_000048190.1, EC2729250_RS22125, WP_000645437.1, WP_071524575.1, WP_071525581.1, EC2729250_RS20015, EC2729250_RS11410, EC2729250_RS11300, WP_001170701.1, EC2729250_RS09370, EC2729250_RS22880, EC2729250_RS05395, EC2729250_RS11295, EC2729250_RS11405, WP_001307492.1, EC2729250_RS21680, EC2729250_RS21685, WP_000144052.1, WP_001179764.1, EC2729250_RS21675, EC2729250_RS14805, EC2729250_RS19225, WP_000799956.1, WP_001289162.1, WP_000853221.1, EC2729250_RS02555, WP_000706355.1, WP_001149592.1, EC2729250_RS19805, WP_000790009.1, EC2729250_RS22400